cardiolipin biosynthesis I in an organism or community that the file does not name
Subsystem of UTI89 (AuReMe/MeneVal), a genome-scale metabolic model of an organism or community that the file does not name. It holds 3 reactions and 7 genes.

reaction | equation | compartment | EC | gene rule | PMID
PHOSPHAGLYPSYN-RXN: hypothetical protein YnjF | sn-glycerol 3-phosphate + a CDP-diacylglycerol -> CMP + 1-(3-sn-phosphatidyl)-sn-glycerol 3-phosphate + H+ | cytosol | - | (UTI89_C1630) or (UTI89_C1954) or (UTI89_C2113) | -
PGPPHOSPHA-RXN: hypothetical protein | 1-(3-sn-phosphatidyl)-sn-glycerol 3-phosphate + H2O -> an L-1-phosphatidyl-sn-glycerol + phosphate | cytosol | - | (UTI89_C1549) or (UTI89_C0441) or (UTI89_C2451) | -
CARDIOLIPSYN-RXN | 2 an L-1-phosphatidyl-sn-glycerol -> a cardiolipin + glycerol | cytosol | - | UTI89_C1447 | -

Genes: UTI89_C1447, UTI89_C1549, UTI89_C0441, UTI89_C2451, UTI89_C1630, UTI89_C1954, UTI89_C2113